Model Exported from COBRA Toolbox (hongzhonglu/yeast_GEM_multi_omics_analysis): Riboflavin metabolism
Organism: Saccharomyces cerevisiae S288C
10 reactions and 12 genes.

1. 3,4-dihydroxy-2-butanone-4-phosphate synthase
   D-ribulose 5-phosphate -> 2-hydroxy-3-oxobutyl phosphate + formate + H+  (cytoplasm)
   Genes: RIB3 [YDR487C]

2. riboflavin synthase
   2-hydroxy-3-oxobutyl phosphate + 5-amino-6-(D-ribitylamino)uracil -> 6,7-dimethyl-8-(1-D-ribityl)lumazine + H+ + 2 H2O + phosphate  (cytoplasm)
   Genes: RIB4 [YOL143C]
   Note: model.S(601,738) curated (PR #222)

3. riboflavin synthase
   2 6,7-dimethyl-8-(1-D-ribityl)lumazine + H+ -> 5-amino-6-(D-ribitylamino)uracil + riboflavin  (cytoplasm)
   Genes: RIB5 [YBR256C]
   Note: model.S(601,739) curated (PR #222)

4. riboflavin-5-phosphate phosphohydrolase
   FMN + H2O <-> phosphate + riboflavin  (cytoplasm)
   Genes: DIA3 [YDL024C]
   Note: added after new annotation (PR #142)

5. acid phosphatase (secreted)
   FMN + H2O -> phosphate + riboflavin  (cytoplasm)
   Genes: PHO5 [YBR093C] or PHO11 [YAR071W] or PHO3 [YBR092C] or PHO12 [YHR215W]

6. FMN adenylyltransferase
   ATP + FMN + H+ -> diphosphate + FAD  (cytoplasm)
   Genes: FAD1 [YDL045C]

7. GTP cyclohydrolase II
   GTP + 3 H2O -> 2,5-diamino-4-hydroxy-6-(5-phosphoribosylamino)pyrimidine + diphosphate + formate + 2 H+  (cytoplasm)
   Genes: RIB1 [YBL033C]

8. 2,5-diamino-6-ribosylamino-4(3H)-pyrimidinone 5'-phosphate reductase (NADPH)
   2,5-diamino-4-hydroxy-6-(5-phosphoribosylamino)pyrimidine + H+ + NADPH -> 2,5-diamino-6-(5-phosphono)ribitylamino-4(3H)-pyrimidinone + NADP(+)  (cytoplasm)
   Genes: RIB7 [YBR153W]

9. 2,5-diamino-6-ribitylamino-4(3H)-pyrimidinone 5'-phosphate deaminase
   2,5-diamino-6-(5-phosphono)ribitylamino-4(3H)-pyrimidinone + H+ + H2O -> 5-amino-6-(5-phosphoribitylamino)uracil + ammonium  (cytoplasm)
   Genes: RIB2 [YOL066C]
   Note: KEGG ID curated (PR #220)

10. pyrimidine phosphatase
   5-amino-6-(5-phosphoribitylamino)uracil + H2O -> 5-amino-6-(D-ribitylamino)uracil + phosphate  (cytoplasm)